Phenylalanine, tyrosine and tryptophan biosynthesis in Catenibacterium sp. CAG:290
Subsystem of 1262767.0 (lanl/friendlyNets), a genome-scale metabolic model of Catenibacterium sp. CAG:290. It holds 14 reactions and 8 genes.
The model file names no subsystems; reactions are grouped by the subsystem or pathway that their identifiers have in BiGG, VMH, KEGG or MetaCyc, so a group may be only a fragment of its pathway.

1. ATP:shikimate 3-phosphotransferase (rxn01739_c0), EC 2.7.1.71
   Shikimate + ATP → 3-phosphoshikimate + ADP + H+  (cytosol)
   Genes: CDE28691.1

2. Phosphoenolpyruvate:3-phosphoshikimate 5-O-(1-carboxyvinyl)-transferase (rxn02476_c0), EC 2.5.1.19
   Phosphoenolpyruvate + 3-phosphoshikimate ⇌ Phosphate + 5-O--1-Carboxyvinyl-3-phosphoshikimate  (cytosol)
   Genes: CDE28694.1

3. 5-O-(1-Carboxyvinyl)-3-phosphoshikimate phosphate-lyase (chorismate-forming) (rxn01255_c0), EC 4.2.3.5
   5-O--1-Carboxyvinyl-3-phosphoshikimate → Phosphate + Chorismate  (cytosol)
   Genes: CDE28693.1

4. Chorismate pyruvatemutase (rxn01256_c0), EC 5.4.99.5
   Chorismate → Prephenate  (cytosol)
   Genes: CDE28692.1 or CDE28692.1

5. Prephenate:NAD+ oxidoreductase(decarboxylating) (rxn01268_c0), EC 1.3.1.12
   Prephenate + NAD → p-hydroxyphenylpyruvate + NADH + CO2  (cytosol)
   Genes: CDE29039.1 or CDE28694.1

6. Prephenate:NADP+ oxidoreductase(decarboxylating) (rxn01269_c0), EC 1.3.1.13
   NADP + Prephenate → NADPH + CO2 + p-hydroxyphenylpyruvate  (cytosol)
   Genes: CDE29039.1

7. prephenate hydro-lyase (decarboxylating; phenylpyruvate-forming) (rxn01000_c0), EC 4.2.1.51, 4.2.1.91
   H+ + Prephenate → Phenylpyruvate + H2O + CO2  (cytosol)
   Genes: CDE28692.1 or CDE28692.1

8. Shikimate:NADP+ 3-oxidoreductase (rxn01740_c0), EC 1.1.1.25, 1.1.1.282
   NADP + Shikimate ⇌ 3-Dehydroshikimate + NADPH + H+  (cytosol)
   Genes: CDE27127.1

9. shikimate:NAD+ 3-oxidoreductase (rxn04662_c0), EC 1.1.1.-, 1.1.1.282
   NAD + Shikimate ⇌ NADH + H+ + 3-Dehydroshikimate  (cytosol)
   Genes: CDE27127.1

10. L-quinate:NAD+ 3-oxidoreductase (rxn01363_c0), EC 1.1.1.24, 1.1.1.282
   Quinate + NAD ⇌ NADH + H+ + 5-Dehydroquinate  (cytosol)
   Genes: CDE27127.1

11. 3-Dehydroquinate hydro-lyase (rxn02213_c0), EC 4.2.1.10
   5-Dehydroquinate → H2O + 3-Dehydroshikimate  (cytosol)
   Genes: CDE27407.1

12. L-quinate:NADP+ 3-oxidoreductase (rxn04661_c0), EC 1.1.1.282
   NADP + Quinate ⇌ NADPH + H+ + 5-Dehydroquinate  (cytosol)
   Genes: CDE27127.1

13. Phosphoenolpyruvate:D-erythrose-4-phosphate C-(1-carboxyvinyl)transferase (phosphate hydrolysing, 2-carboxy-2-oxoethyl-forming) (rxn01332_c0), EC 2.5.1.54, 4.1.2.15
   H2O + Phosphoenolpyruvate + D-Erythrose4-phosphate → Phosphate + DAHP  (cytosol)

14. 2-Dehydro-3-deoxy-D-arabino-heptonate 7-phosphate phosphate-lyase (cyclyzing) (rxn02212_c0), EC 4.2.3.4
   DAHP → 5-Dehydroquinate + Phosphate  (cytosol)
   Genes: CDE28695.1